One subsystem of Path2Models BMID000000140657, a genome-scale metabolic model of Aeromonas veronii (strain B565): 43 reactions and 66 genes.
The model assigns no subsystems; reactions are grouped by the KEGG pathway of their KEGG reaction, so a group may be only a fragment of its pathway. Arrows are two-way because the pipeline did not curate directions.

reaction | equation | compartment | EC | gene rule | PMID
UDP-glucose 4-epimerase | UDP-D-glucose(2-) <-> UDP-alpha-D-galactose | intracellular | 5.1.3.2 | B565_0109 or B565_0679 or MetaCyc_GHKF_117_MONOMER or MetaCyc_GHKF_707_MONOMER | -
UDP-glucose:alpha-D-galactose-1-phosphate uridylyltransferase | alpha-D-galactose 1-phosphate(2-) + UDP-D-glucose(2-) <-> alpha-D-glucose 1-phosphate(2-) + UDP-alpha-D-galactose | intracellular | 2.7.7.12 | B565_0108 or MetaCyc_GHKF_116_MONOMER | -
alpha-D-Glucose 1-phosphate 1,6-phosphomutase | alpha-D-glucose 6-phosphate(2-) <-> alpha-D-glucose 1-phosphate(2-) | intracellular | 5.4.2.10, 5.4.2.2, 5.4.2.5, 5.4.2.6, 5.4.2.8 | B565_2659 or MetaCyc_GHKF_2744_MONOMER | -
UTP:alpha-D-glucose-1-phosphate uridylyltransferase | H(+) + diphosphate(3-) + UDP-D-glucose(2-) <-> H(+) + UTP (3-) + alpha-D-glucose 1-phosphate(2-) | intracellular | 2.7.7.9 | B565_1535 or B565_3350 or MetaCyc_GHKF_1593_MONOMER or MetaCyc_GHKF_3444_MONOMER | -
ATP:alpha-D-glucose-1-phosphate adenylyltransferase | H(+) + ATP + alpha-D-glucose 1-phosphate(2-) <-> diphosphate(3-) + ADP-D-glucose | intracellular | 2.7.7.27 | B565_1417 or B565_2263 or B565_3576 or MetaCyc_GHKF_1472_MONOMER or MetaCyc_GHKF_2337_MONOMER or MetaCyc_GHKF_3675_MONOMER | -
UTP:N-acetyl-alpha-D-glucosamine-1-phosphate uridylyltransferase | H(+) + diphosphate(3-) + UDP-N-acetyl-alpha-D-glucosamine(2-) <-> H(+) + UTP (3-) + N-acetyl-alpha-D-glucosamine 1-phosphate(2-) | intracellular | 2.7.7.23 | B565_4003 or MetaCyc_GHKF_4145_MONOMER | -
Acetyl-CoA:D-glucosamine-1-phosphate N-acetyltransferase | H(+) + CoA + N-acetyl-alpha-D-glucosamine 1-phosphate(2-) <-> acetyl-CoA(4-) + alpha-D-glucosamine 1-phosphate(1-) | intracellular | 2.3.1.157 | B565_4003 or MetaCyc_GHKF_4145_MONOMER | -
acetyl-CoA:D-glucosamine-6-phosphate N-acetyltransferase | H(+) + CoA + N-acetyl-D-glucosamine 6-phosphate <-> acetyl-CoA(4-) + 2-ammonio-2-deoxy-D-glucopyranose 6-phosphate(1-) | intracellular | 2.3.1.4 | B565_2671 | -
L-glutamine:D-fructose-6-phosphate isomerase (deaminating) | L-glutamine zwitterion + beta-D-fructofuranose 6-phosphate(2-) <-> 2-ammonio-2-deoxy-D-glucopyranose 6-phosphate(1-) + L-glutamate | intracellular | 2.6.1.16 | B565_3996 or B565_1924 or B565_2670 or MetaCyc_GHKF_4138_MONOMER | -
D-glucosamine-6-phosphate aminohydrolase (ketol isomerizing) | H2O + 2-ammonio-2-deoxy-D-glucopyranose 6-phosphate(1-) <-> NH4(+) + beta-D-fructofuranose 6-phosphate(2-) | intracellular | 3.5.99.6 | B565_2670 or B565_1924 or B565_3996 or MetaCyc_GHKF_2755_MONOMER | -
alpha-D-Glucose 6-phosphate ketol-isomerase | beta-D-fructofuranose 6-phosphate(2-) <-> alpha-D-glucose 6-phosphate(2-) | intracellular | 5.3.1.9 | B565_3923 or MetaCyc_GHKF_4054_MONOMER | -
Protein-N(pai)-phosphohistidine:sugar N(pai)-phosphotransferase | 2 H(+) + alpha-D-glucose 6-phosphate(2-) + Protein histidine <-> D-glucopyranose + Protein N(pi)-phospho-L-histidine | intracellular | 2.7.1.69 | B565_1178 or B565_2879 or B565_3060 | -
Protein-N(pai)-phosphohistidine:sugar N(pai)-phosphotransferase | 2 H(+) + D-mannopyranose 6-phosphate(2-) + Protein histidine <-> D-mannopyranose + Protein N(pi)-phospho-L-histidine | intracellular | 2.7.1.69 | B565_2116 or B565_2117 or B565_2118 | -
Protein-N(pai)-phosphohistidine:sugar N(pai)-phosphotransferase | 2 H(+) + N-acetyl-beta-muramate 6-phosphate + Protein histidine <-> N-acetylmuramate + Protein N(pi)-phospho-L-histidine | intracellular | 2.7.1.69 | B565_2879 | -
Protein-N(pai)-phosphohistidine:sugar N(pai)-phosphotransferase | 2 H(+) + N-acetyl-D-glucosamine 6-phosphate + Protein histidine <-> N-acetyl-D-glucosamine + Protein N(pi)-phospho-L-histidine | intracellular | 2.7.1.69 | B565_2669 | -
D-Mannitol:NAD+ 2-oxidoreductase | H(+) + N-acetyl-D-glucosamine 6-phosphate + ADP <-> N-acetyl-D-glucosamine + ATP | intracellular | 2.7.1.59 | B565_2951 | -
chitobiose N-acetylglucosaminohydrolase | N,N'-diacetylchitobiose + H2O <-> 2 N-acetyl-D-glucosamine | intracellular | 3.2.1.52 | B565_1042 or B565_2668 or MetaCyc_GHKF_1092_MONOMER or MetaCyc_GHKF_2753_MONOMER | -
D-Mannitol:NAD+ 2-oxidoreductase | H2O + chitin <-> N-acetyl-D-glucosamine + chitin | intracellular | 3.2.1.14 | B565_0850 or B565_0857 | -
[1,4-(N-Acetyl-beta-D-glucosaminyl)]n glycanohydrolase | H2O + chitin <-> N-acetyl-D-glucosaminide + chitin | intracellular | 3.2.1.14 | B565_0850 or B565_0857 | -
ATP:D-mannose 6-phosphotransferase | H(+) + D-mannopyranose 6-phosphate(2-) + ADP <-> D-mannopyranose + ATP | intracellular | 2.7.1.1, 2.7.1.7 | B565_2116 or B565_2117 or B565_2118 | -
ATP:alpha-D-glucose 6-phosphotransferase | H(+) + alpha-D-glucose 6-phosphate(2-) + ADP <-> ATP + alpha-D-glucose | intracellular | 2.7.1.1, 2.7.1.2 | B565_1092 or B565_3321 | -
Polyphosphate:D-glucose 6-phosphotransferase | an oligophosphate + alpha-D-glucose <-> an oligophosphate + alpha-D-glucose 6-phosphate(2-) | intracellular | 2.7.1.63 | B565_3321 or B565_1092 | -
ATP:D-fructose 6-phosphotransferase | H(+) + ADP + beta-D-fructofuranose 6-phosphate(2-) <-> beta-D-fructofuranose + ATP | intracellular | 2.7.1.1, 2.7.1.4 | B565_2760 or MetaCyc_GHKF_2845_MONOMER | -
D-mannose-6-phosphate aldose-ketose-isomerase | beta-D-fructofuranose 6-phosphate(2-) <-> D-mannopyranose 6-phosphate(2-) | intracellular | 5.3.1.8 | B565_1367 or MetaCyc_GHKF_1422_MONOMER | -
D-mannose 6-phosphate 1,6-phosphomutase | alpha-D-mannose 1-phosphate(2-) <-> D-mannopyranose 6-phosphate(2-) | intracellular | 5.4.2.8 | MetaCyc_GHKF_3284_MONOMER | -
N-Acetyl-D-glucosamine-6-phosphate amidohydrolase | H2O + N-acetyl-D-glucosamine 6-phosphate <-> acetate + 2-ammonio-2-deoxy-D-glucopyranose 6-phosphate(1-) | intracellular | 3.5.1.25 | B565_2671 or MetaCyc_GHKF_819_MONOMER or MetaCyc_GHKF_2756_MONOMER | -
D-Glucosamine 1-phosphate 1,6-phosphomutase | alpha-D-glucosamine 1-phosphate(1-) <-> 2-ammonio-2-deoxy-D-glucopyranose 6-phosphate(1-) | intracellular | 5.4.2.10, 5.4.2.2 | B565_3193 or MetaCyc_GHKF_3284_MONOMER | -
UTP:alpha-D-galactose-1-phosphate uridylyltransferase | H(+) + diphosphate(3-) + UDP-alpha-D-galactose <-> H(+) + UTP (3-) + alpha-D-galactose 1-phosphate(2-) | intracellular | 2.7.7.10 | B565_0108 or MetaCyc_GHKF_116_MONOMER | -
ATP:D-galactose 1-phosphotransferase | H(+) + alpha-D-galactose 1-phosphate(2-) + ADP <-> ATP + D-galactopyranose | intracellular | 2.7.1.6 | B565_0107 | -
CTP:N-acetylneuraminate cytidylyltransferase | H(+) + diphosphate(3-) + CMP-N-acetyl-beta-neuraminate <-> N-acetylneuraminate + CTP(3-) | intracellular | 2.7.7.43 | B565_2788 | -
phosphoenolpyruvate:N-acetyl-D-mannosamine C-(1-carboxyvinyl)transferase (phosphate-hydrolysing, 2-carboxy-2-oxoethyl-forming) | H2O + N-acetyl-alpha-D-mannosamine + phosphoenolpyruvate <-> N-acetylneuraminate + phosphate | intracellular | 2.5.1.56, 4.1.3.19 | B565_2792 | -
CTP:N-glycoloylneuraminate cytidylyltransferase | H(+) + diphosphate(3-) + CMP-N-glycoloyl-beta-neuraminate(2-) <-> N-glycoloylneuraminate + CTP(3-) | intracellular | 2.7.7.43 | B565_2788 | -
GTP:alpha-D-mannose-1-phosphate guanylyltransferase | H(+) + GTP + alpha-D-mannose 1-phosphate(2-) <-> diphosphate(3-) + GDP-alpha-D-mannose | intracellular | 2.7.7.13 | - | -
GDP-D-mannose:NAD+ 6-oxidoreductase | H2O + 2 NAD(+) + GDP-alpha-D-mannose <-> 3 H(+) + 2 NADH(2-) + GDP-D-mannuronate | intracellular | 1.1.1.132 | MetaCyc_GHKF_1589_MONOMER | -
UDP-glucose:NAD+ 6-oxidoreductase | H2O + UDP-D-glucose(2-) + 2 NAD(+) <-> 3 H(+) + 2 NADH(2-) + UDP-alpha-D-glucuronate(3-) | intracellular | 1.1.1.22 | B565_1532 or B565_3267 or MetaCyc_GHKF_1589_MONOMER | -
UDP-N-acetylmuramate:NADP+ oxidoreductase | H(+) + NADH(2-) + UDP-N-acetyl-3-O-(1-carboxylatovinyl)-alpha-D-glucosamine <-> UDP-N-acetyl-alpha-D-muramate + NAD(+) | intracellular | 1.1.1.158 | B565_3738 | -
UDP-N-acetylmuramate:NADP+ oxidoreductase | H(+) + UDP-N-acetyl-3-O-(1-carboxylatovinyl)-alpha-D-glucosamine + NADPH <-> NADP(+) + UDP-N-acetyl-alpha-D-muramate | intracellular | 1.1.1.158 | B565_3738 or MetaCyc_GHKF_3861_MONOMER | -
UDP-glucuronate 4-epimerase | UDP-alpha-D-galacturonate <-> UDP-alpha-D-glucuronate(3-) | intracellular | 5.1.3.6 | B565_3268 | -
UDP-N-acetyl-D-glucosamine 2-epimerase | H2O + UDP-N-acetyl-alpha-D-glucosamine(2-) <-> H(+) + UDP + N-acetyl-alpha-D-mannosamine | intracellular | 3.2.1.-, 3.2.1.183, 5.1.3.14 | B565_2779 or MetaCyc_GHKF_2864_MONOMER or MetaCyc_GHKF_2878_MONOMER | -
UDP-N-acetyl-D-glucosamine 2-epimerase | UDP-N-acetyl-alpha-D-glucosamine(2-) <-> UDP-N-acetyl-alpha-D-mannosamine | intracellular | 5.1.3.14 | B565_2779 or MetaCyc_GHKF_2864_MONOMER or MetaCyc_GHKF_2878_MONOMER | -
Phosphoenolpyruvate:UDP-N-acetyl-D-glucosamine 1-carboxyvinyl-transferase | UDP-N-acetyl-alpha-D-glucosamine(2-) + phosphoenolpyruvate <-> UDP-N-acetyl-3-O-(1-carboxylatovinyl)-alpha-D-glucosamine + phosphate | intracellular | 2.5.1.7 | B565_0293 or MetaCyc_GHKF_308_MONOMER | -
phosphoenolpyruvate:N-acetyl-D-mannosamine-6-phosphate C-(1-carboxyvinyl)transferase (phosphate-hydrolysing, 2-carboxy-2-oxoethyl-forming) | N-acetyl-D-mannosamine-6-phosphate + H2O + phosphoenolpyruvate <-> N-acetylneuraminate-9-phosphate + phosphate | intracellular | 2.5.1.56, 2.5.1.57 | B565_2792 | -
N-acetylmuramate 6-phosphate hydro-lyase (N-acetyl-D-glucosamine 6-phosphate forming) | (R)-lactate + N-acetyl-D-glucosamine 6-phosphate <-> N-acetyl-beta-muramate 6-phosphate + H2O | intracellular | 4.2.1.126 | - | -

Genes: B565_1178, B565_2879, B565_3060, B565_3923, MetaCyc_GHKF_4054_MONOMER, B565_2659, MetaCyc_GHKF_2744_MONOMER, B565_1092, B565_3321, B565_1535, B565_3350, MetaCyc_GHKF_1593_MONOMER, MetaCyc_GHKF_3444_MONOMER, B565_1532, B565_3267, MetaCyc_GHKF_1589_MONOMER, B565_2116, B565_2117, B565_2118, B565_2760, MetaCyc_GHKF_2845_MONOMER, B565_1367, MetaCyc_GHKF_1422_MONOMER, B565_0109, B565_0679, MetaCyc_GHKF_117_MONOMER, MetaCyc_GHKF_707_MONOMER, B565_0108, MetaCyc_GHKF_116_MONOMER, B565_0107, B565_3996, B565_1924, B565_2670, MetaCyc_GHKF_4138_MONOMER, B565_3268, B565_1417, B565_2263, B565_3576, MetaCyc_GHKF_1472_MONOMER, MetaCyc_GHKF_2337_MONOMER, MetaCyc_GHKF_3675_MONOMER, B565_2951, B565_4003, MetaCyc_GHKF_4145_MONOMER, B565_2779, MetaCyc_GHKF_2864_MONOMER, MetaCyc_GHKF_2878_MONOMER, B565_2788, MetaCyc_GHKF_2755_MONOMER, B565_2671, MetaCyc_GHKF_819_MONOMER, MetaCyc_GHKF_2756_MONOMER, B565_3193, MetaCyc_GHKF_3284_MONOMER, B565_0293, MetaCyc_GHKF_308_MONOMER, B565_3738, MetaCyc_GHKF_3861_MONOMER, B565_2792, B565_1042, B565_2668, MetaCyc_GHKF_1092_MONOMER, MetaCyc_GHKF_2753_MONOMER, B565_0850, B565_0857, B565_2669

Subsystem: Amino sugar and nucleotide sugar metabolism